One subsystem of 1386087.3 (emmamglass/PATHGENN), a genome-scale metabolic model of Neisseria meningitidis LNP21362: 20 reactions and 26 genes.
The model file names no subsystems; reactions are grouped by the subsystem or pathway that their identifiers have in BiGG, VMH, KEGG or MetaCyc, so a group may be only a fragment of its pathway.
Gene identifiers with a prefix, such as rei:IE4771_PB00253, appear to be sequence matches in KEGG and can belong to other species.

- Ectoine + H2O <=> (2S)-2-acetamido-4-aminobutanoate in the cytosol. R09800 (EC 3.5.4.44), encoded by rei:IE4771_PB00253.
- H2O + (2S)-2-acetamido-4-aminobutanoate <=> L-2,4-Diaminobutyrate + Acetate in the cytosol. N2-acetyl-L-2,4-diaminobutanoate amidohydrolase (EC 3.5.1.-, 3.5.1.125), encoded by daa:AKL17_0185.
- phosphoserine + 2-Oxoglutarate <=> 3-Phosphonooxypyruvate + L-Glutamate in the cytosol. 3Php Transaminase (EC 2.6.1.52), encoded by nmw:NMAA_1357.
- L-Homoserine + ATP => O-Phospho-L-homoserine + ADP + H+ in the cytosol. ATP:L-homoserine O-phosphotransferase (EC 2.7.1.39), encoded by this:HZT40_22850 or nme:NMB2029.
- H2O + O-Phospho-L-homoserine => Phosphate + L-Threonine in the cytosol. O-Phospho-L-homoserine phospho-lyase (adding water) (EC 4.2.3.1, 4.2.99.2), encoded by nmi:NMO_1082.
- L-Threonine => NH3 + 2-Oxobutyrate in the cytosol. L-serine dehydratase (EC 4.3.1.19), encoded by nme:NMB0878.
- NAD + Glycerate <=> Hydroxypyruvate + NADH + H+ in the cytosol. D-Glycerate Dehydrogenase (EC 1.1.1.26, 1.1.1.29, 1.1.1.81), encoded by nme:NMB0029.
- NAD + L-Homoserine <=> NADH + H+ + L-Aspartate4-semialdehyde in the cytosol. Homoserine Dehydrogenase (EC 1.1.1.3), encoded by nme:NMB1228.
- 4-Phospho-L-aspartate + NADPH + H+ <=> L-Aspartate4-semialdehyde + NADP + Phosphate in the cytosol. Aspartate-Semialdehyde Dehydrogenase (EC 1.2.1.11), encoded by nme:NMB2079 or kci:CKCE_0405.
- NADP + L-Homoserine <=> NADPH + H+ + L-Aspartate4-semialdehyde in the cytosol. Homoserine Dehydrogenase (EC 1.1.1.3), encoded by nme:NMB1228.
- H2O + phosphoserine => Phosphate + L-Serine in the cytosol. L-O-Phosphoserine phosphohydrolase (EC 3.1.3.3), encoded by apo:Arcpr_1465 or nmp:NMBB_1643.
- L-Serine + Indoleglycerol phosphate <=> H2O + L-Tryptophan + Glyceraldehyde3-phosphate in the cytosol. Tryptophan Synthase (EC 4.2.1.20), encoded by nmh:NMBH4476_1511 or nme:NMB0699.
- CDP-diacylglycerol + L-Serine <=> CMP + ps_BS + H+ in the cytosol. Cdp-Diacylglycerol:L-Serine 3-Phosphatidyltransferase (EC 2.7.8.8), encoded by nme:NMB1318.
- L-Serine + Tetrahydrofolate <=> H2O + Glycine + 5-10-Methylenetetrahydrofolate in the cytosol. 5,10-Methylenetetrahydrofolate:glycine hydroxymethyltransferase (EC 2.1.2.1), encoded by nme:NMB1055.
- Glycine + H+ + Lipoylprotein <=> CO2 + S-Aminomethyldihydrolipoylprotein in the cytosol. Glycine-Cleavage Complex (Lipoylprotein), Mitochondrial (EC 1.4.4.2), encoded by nmh:NMBH4476_0546.
- Tetrahydrofolate + S-Aminomethyldihydrolipoylprotein <=> 5-10-Methylenetetrahydrofolate + Dihydrolipolprotein + NH3 in the cytosol. S-Aminomethyldihydrolipoylprotein:(6S)-Tetrahydrofolate Aminomethyltransferase (Ammonia-Forming) (EC 2.1.2.10), encoded by age:AA314_08926 or nme:NMB0574.
- NAD + Dihydrolipolprotein <=> Lipoylprotein + NADH + H+ in the cytosol. dihydrolipoylprotein:NAD+ oxidoreductase (EC 1.8.1.4), encoded by nme:NMB0957 or nmq:NMBM04240196_1214 or nme:NMB1344.
- L-Serine => NH3 + Pyruvate in the cytosol. L-Serine Ammonia-Lyase (EC 4.2.1.13, 4.3.1.17, 4.3.1.19), encoded by nme:NMB0211 or nme:NMB0878.
- Aminoacetone + H2O + O2 => NH3 + H2O2 + 2-Oxopropanal in the cytosol. Aminoacetone:Oxygen Oxidoreductase(Deaminating) (EC 1.4.3.21, 1.4.3.4), encoded by bgz:XH91_30775.
- ATP + L-Aspartate <=> ADP + 4-Phospho-L-aspartate in the cytosol. Aspartate Kinase (EC 2.7.2.4), encoded by nmq:NMBM04240196_0719.

Subsystem: Glycine, serine and threonine metabolism